Path2Models BMID000000140645: Arginine and proline metabolism
Organism: Bacillus pumilus (strain SAFR-032)
54 reactions and 81 genes.
The model assigns no subsystems; reactions are grouped by the KEGG pathway of their KEGG reaction, so a group may be only a fragment of its pathway. Arrows are two-way because the pipeline did not curate directions.

reaction | equation | compartment | EC | gene rule | PMID
MNXR32767_i: L-Glutamate:ammonia ligase (ADP-forming) | H(+) + L-glutamine zwitterion + ADP + phosphate <=> NH4(+) + ATP + L-glutamate | intracellular | 6.3.1.2 | glnA or BPUM_RS01420 or glsA or MetaCyc_GH6N_1692_MONOMER | -
MNXR32818_i: L-glutamate:NAD+ oxidoreductase (deaminating) | H2O + NAD(+) + L-glutamate <=> H(+) + NADH(2-) + NH4(+) + 2-oxoglutarate | intracellular | 1.4.1.2, 1.4.1.3, 1.4.1.4 | BPUM_RS10175 or gdhA or gltD or gltB or MetaCyc_GH6N_2086_MONOMER | -
MNXR33333_i: L-Glutamate:NADP+ oxidoreductase (deaminating) | H2O + NADP(+) + L-glutamate <=> H(+) + NH4(+) + 2-oxoglutarate + NADPH | intracellular | 1.4.1.13, 1.4.1.2, 1.4.1.3, 1.4.1.4 | gdhA or gltD or gltB or BPUM_RS10175 or MetaCyc_GH6N_1868_MONOMER or MetaCyc_GH6N_1869_MONOMER or MetaCyc_GH6N_3592_MONOMER | -
MNXR30610_i: N2-Acetyl-L-ornithine:2-oxoglutarate aminotransferase | 2-oxoglutarate + N(2)-acetyl-L-ornithine zwitterion <=> 2-acetamido-5-oxopentanoate + L-glutamate | intracellular | 2.6.1.11 | BPUM_RS05380 or MetaCyc_GH6N_1099_MONOMER | -
MNXR571_i: N-acetyl-L-glutamate-5-semialdehyde:NADP+ 5-oxidoreductase (phosphrylating) | H(+) + N-acetyl-L-gamma-glutamyl phosphate(3-) + NADPH <=> 2-acetamido-5-oxopentanoate + NADP(+) + phosphate | intracellular | 1.2.1.38 | argC or MetaCyc_GH6N_1096_MONOMER | -
MNXR32829_i: (S)-1-pyrroline-5-carboxylate:NADP+ oxidoreductase | 2 H2O + (S)-1-pyrroline-5-carboxylate + NADP(+) <=> H(+) + NADPH + L-glutamate | intracellular | 1.5.1.12 | pruA or MetaCyc_GH6N_318_MONOMER | -
MNXR32746_i: L-Glutamine amidohydrolase | H2O + L-glutamine zwitterion <=> NH4(+) + L-glutamate | intracellular | 1.4.1.13, 1.4.7.1, 3.5.1.2, 3.5.1.38, 4.3.3.6, 6.3.5.4, 6.3.5.5 | BPUM_RS01420 or glsA or glnA or MetaCyc_GH6N_538_MONOMER or MetaCyc_GH6N_261_MONOMER or MetaCyc_GH6N_659_MONOMER or MetaCyc_GH6N_1064_MONOMER or MetaCyc_GH6N_1100_MONOMER or MetaCyc_GH6N_1101_MONOMER or MetaCyc_GH6N_1429_MONOMER or MetaCyc_GH6N_1505_MONOMER or MetaCyc_GH6N_1506_MONOMER or MetaCyc_GH6N_1868_MONOMER or MetaCyc_GH6N_1869_MONOMER or MetaCyc_GH6N_2743_MONOMER | -
MNXR32068_i: (S)-1-pyrroline-5-carboxylate:NAD+ oxidoreductase | 2 H2O + (S)-1-pyrroline-5-carboxylate + NAD(+) <=> H(+) + NADH(2-) + L-glutamate | intracellular | 1.5.1.-, 1.5.1.12 | pruA | -
MNXR30582_i: acetyl-CoA:L-glutamate N-acetyltransferase | H(+) + CoA + N-acetyl-L-glutamate(2-) <=> acetyl-CoA(4-) + L-glutamate | intracellular | 2.1.4.1, 2.3.1.1 | argJ or MetaCyc_GH6N_1097_MONOMER | -
MNXR33559_i: N2-Acetyl-L-ornithine:L-glutamate N-acetyltransferase | L-ornithinium(1+) + N-acetyl-L-glutamate(2-) <=> N(2)-acetyl-L-ornithine zwitterion + L-glutamate | intracellular | 2.3.1.35 | argJ or BPUM_RS03215 or MetaCyc_GH6N_1097_MONOMER | -
MNXR437_i: N2-Acetyl-L-ornithine amidohydrolase | H2O + N(2)-acetyl-L-ornithine zwitterion <=> L-ornithinium(1+) + acetate | intracellular | 3.5.1.14, 3.5.1.16 | BPUM_RS03215 or argJ or MetaCyc_GH6N_653_MONOMER | -
MNXR3940_i: Carbamoyl-phosphate:L-ornithine carbamoyltransferase | H(+) + L-citrulline zwitterion + phosphate <=> L-ornithinium(1+) + carbamoyl phosphate(2-) | intracellular | 2.1.3.3 | argF or MetaCyc_GH6N_1102_MONOMER | -
MNXR780_i: L-Arginine amidinohydrolase | H2O + L-argininium(1+) <=> L-ornithinium(1+) + urea | intracellular | 3.5.3.1 | rocF or MetaCyc_GH6N_176_MONOMER | -
MNXR32762_i: L-Ornithine:2-oxo-acid aminotransferase | L-ornithinium(1+) + 2-oxoglutarate <=> L-glutamic 5-semialdehyde zwitterion + L-glutamate | intracellular | 2.6.1.13 | BPUM_RS15245 | -
MNXR32297_i: L-Glutamate 5-semialdehyde:NAD+ oxidoreductase | H2O + L-glutamic 5-semialdehyde zwitterion + NAD(+) <=> 2 H(+) + NADH(2-) + L-glutamate | intracellular | 1.5.1.12 | pruA | -
MNXR32778_i: ATP:L-glutamate 5-phosphotransferase | ATP + L-glutamate <=> L-gamma-glutamyl phosphate(2-) + ADP | intracellular | 2.7.2.11 | proB or proB or MetaCyc_GH6N_1262_MONOMER or MetaCyc_GH6N_1878_MONOMER | -
MNXR2454_i: L-glutamate-5-semialdehyde:NADP+ 5-oxidoreductase (phosphorylating) | H(+) + L-gamma-glutamyl phosphate(2-) + NADPH <=> L-glutamic 5-semialdehyde zwitterion + NADP(+) + phosphate | intracellular | 1.2.1.41 | BPUM_RS06155 or BPUM_RS09155 or MetaCyc_GH6N_1263_MONOMER or MetaCyc_GH6N_1877_MONOMER | -
MNXR2453_i: R03314 | H(+) + H2O + (S)-1-pyrroline-5-carboxylate <=> L-glutamic 5-semialdehyde zwitterion | intracellular | - | - | -
MNXR55820_i: L-Proline:NADP+ 5-oxidoreductase | 2 H(+) + (S)-1-pyrroline-5-carboxylate + NADPH <=> L-proline + NADP(+) | intracellular | 1.5.1.2 | proG or proC or proC or BPUM_RS01700 or MetaCyc_GH6N_1238_MONOMER or MetaCyc_GH6N_1879_MONOMER or MetaCyc_GH6N_2166_MONOMER or MetaCyc_GH6N_2352_MONOMER | -
MNXR3012_i: trans-4-Hydroxy-L-proline:NADP+ 5-oxidoreductase | H(+) + H(+) + NADPH + 1-pyrroline-3-hydroxy-5-carboxylate <=> NADP(+) + trans-4-hydroxy-L-proline zwitterion | intracellular | 1.5.1.12, 1.5.1.2 | proG or proC or proC | -
MNXR3011_i: trans-4-Hydroxy-L-proline:NAD+ 5-oxidoreductase | H(+) + H(+) + NADH(2-) + 1-pyrroline-3-hydroxy-5-carboxylate <=> NAD(+) + trans-4-hydroxy-L-proline zwitterion | intracellular | 1.5.1.12, 1.5.1.2 | proG or proC or proC | -
MNXR59472_i: trans-4-Hydroxy-L-proline:(acceptor) oxidoreductase | H(+) + FADH2 + 1-pyrroline-3-hydroxy-5-carboxylate <=> trans-4-hydroxy-L-proline zwitterion + FAD | intracellular | 1.5.-.-, 1.5.1.12, 1.5.99.8 | proG or proC or proC | -
MNXR4062_i: L-Proline:NAD+ 5-oxidoreductase | H(+) + H(+) + NADH(2-) + (S)-1-pyrroline-5-carboxylate <=> L-proline + NAD(+) | intracellular | 1.5.1.2, 1.5.99.8 | proG or proC or proC or BPUM_RS01700 | -
MNXR26532_i: L-1-Pyrroline-3-hydroxy-5-carboxylate:NAD+ oxidoreductase | 2 H2O + NAD(+) + 1-pyrroline-3-hydroxy-5-carboxylate <=> H(+) + NADH(2-) + 4-hydroxy-L-glutamate(1-) | intracellular | 1.5.1.-, 1.5.1.12 | pruA or MetaCyc_GH6N_318_MONOMER | -
MNXR26535_i: L-1-Pyrroline-3-hydroxy-5-carboxylate:NADP+ oxidoreductase | 2 H2O + NADP(+) + 1-pyrroline-3-hydroxy-5-carboxylate <=> H(+) + 4-hydroxy-L-glutamate(1-) + NADPH | intracellular | 1.5.1.12 | pruA | -
MNXR54919_i: L-erythro-4-Hydroxyglutamate:NAD+ oxidoreductase | H2O + L-4-hydroxyglutamate semialdehyde + NAD(+) <=> 2 H(+) + NADH(2-) + 4-hydroxy-L-glutamate(1-) | intracellular | 1.5.1.12, 1.5.99.8 | pruA or BPUM_RS01700 | -
MNXR59767_i: D-Aspartate:2-oxoglutarate aminotransferase | 4-hydroxy-L-glutamate(1-) + oxaloacetate <=> D-4-hydroxy-2-oxoglutarate + D-aspartate(1-) | intracellular | 2.6.1.21 | dat | -
MNXR56317_i: D-4-Hydroxy-2-oxoglutarate glyoxylate-lyase | pyruvate + glyoxylate <=> D-4-hydroxy-2-oxoglutarate | intracellular | 4.1.1.3, 4.1.2.14, 4.1.3.16 | BPUM_RS16110 | -
MNXR59766_i: L-erythro-4-hydroxyglutamate:2-oxoglutarate aminotransferase | 2-oxoglutarate + 4-hydroxy-L-glutamate(1-) <=> L-glutamate + D-4-hydroxy-2-oxoglutarate | intracellular | 2.6.1.1, 2.6.1.23 | dat | -
MNXR337_i: 4-aminobutanal:NAD+ 1-oxidoreductase | H2O + 4-ammoniobutanal + NAD(+) <=> 2 H(+) + NADH(2-) + 4-aminobutanoate | intracellular | 1.2.1.-, 1.2.1.19, 1.2.1.3 | BPUM_RS08925 or BPUM_RS09335 | -
MNXR14923_i: 4-Aminobutyraldehyde:NAD+ oxidoreductase | H2O + 4-ammoniobutanal + NADP(+) <=> 2 H(+) + 4-aminobutanoate + NADPH | intracellular | 1.2.1.3 | BPUM_RS08925 or BPUM_RS09335 | -
MNXR3689_i: N4-Acetylaminobutanal:NAD+ oxidoreductase | 2 H(+) + NADH(2-) + 4-acetamidobutanoate <=> 4-acetamidobutanal + H2O + NAD(+) | intracellular | 1.2.1.3 | BPUM_RS08925 or BPUM_RS09335 or MetaCyc_GH6N_1831_MONOMER or MetaCyc_GH6N_1913_MONOMER | -
MNXR4831_i: N-succinyl-L-glutamate 5-semialdehyde:NAD+ oxidoreductase | 2 H(+) + NADH(2-) + N-(3-carboxylatopropanoyl)-L-glutamate(3-) <=> N-succinyl-L-glutamic 5-semialdehyde(2-) + H2O + NAD(+) | intracellular | 1.2.1.71 | MetaCyc_GH6N_1831_MONOMER | -
MNXR56693_i: L-proline:(acceptor) oxidoreductase | H(+) + AH2 + (S)-1-pyrroline-5-carboxylate <=> L-proline + an oxidized electron acceptor | intracellular | 1.5.99.8 | BPUM_RS01700 or proG or proC or proC or MetaCyc_GH6N_317_MONOMER | -
MNXR55774_i: L-Arginine,NADPH:oxygen oxidoreductase (N-(omega)-hydroxyarginine-forming) | H(+) + dioxygen + NADPH + L-argininium(1+) <=> H(+) + N(omega)-hydroxyarginine + H2O + NADP(+) | intracellular | 1.14.13.165, 1.14.13.39 | BPUM_RS03690 or MetaCyc_GH6N_750_MONOMER | -
MNXR55775_i: N-(omega)-Hydroxyarginine,NADPH:oxygen oxidoreductase (nitric-oxide-forming) | H(+) + 2 H2O + 2 L-citrulline zwitterion + 2 nitric oxide + NADP(+) <=> 2 H(+) + 2 N(omega)-hydroxyarginine + 2 dioxygen + NADPH | intracellular | 1.14.13.165, 1.14.13.39 | BPUM_RS03690 or MetaCyc_GH6N_750_MONOMER | -
MNXR7577_i: L-Arginine,NADPH:oxygen oxidoreductase (nitric-oxide-forming) | 4 H2O + 2 L-citrulline zwitterion + 2 nitric oxide + 3 NADP(+) <=> H(+) + 4 dioxygen + 3 NADPH + 2 L-argininium(1+) | intracellular | 1.14.13.165, 1.14.13.39 | BPUM_RS03690 or MetaCyc_GH6N_750_MONOMER | -
MNXR782_i: 2-(Nomega-L-arginino)succinate arginine-lyase (fumarate-forming) | L-argininium(1+) + fumarate(2-) <=> (N(omega)-L-arginino)succinate(1-) | intracellular | 4.3.2.1 | argH or MetaCyc_GH6N_2634_MONOMER | -
MNXR783_i: L-Citrulline:L-aspartate ligase (AMP-forming) | H(+) + diphosphate(3-) + AMP + (N(omega)-L-arginino)succinate(1-) <=> L-citrulline zwitterion + ATP + L-aspartate(1-) | intracellular | 6.3.4.5 | BPUM_RS12820 or MetaCyc_GH6N_2635_MONOMER | -
MNXR8886_i: N-acetyl-L-citrulline amidohydrolase | H2O + N-acetyl-L-citrullinate <=> L-citrulline zwitterion + acetate | intracellular | 3.5.1.16, 3.5.1.- | BPUM_RS03215 or MetaCyc_GH6N_653_MONOMER | -
MNXR777_i: L-Arginine iminohydrolase | H2O + L-argininium(1+) <=> NH4(+) + L-citrulline zwitterion | intracellular | 3.5.3.15, 3.5.3.6 | BPUM_RS03690 | -
MNXR55041_i: 4-Guanidinobutanamide amidohydrolase | H2O + 4-guanidiniumylbutanamide(1+) <=> 4-guanidinobutanoic acid zwitterion + NH4(+) | intracellular | 3.5.1.4 | BPUM_RS01370 or MetaCyc_GH6N_251_MONOMER | -
MNXR681_i: urea-1-carboxylate amidohydrolase | 3 H(+) + urea-1-carboxylate + H2O <=> 2 CO(2) + 2 NH4(+) | intracellular | 3.5.1.54 | MetaCyc_GH6N_399_MONOMER or MetaCyc_GH6N_400_MONOMER | -
MNXR484_i: S-adenosyl-L-methionine carboxy-lyase [(5-deoxy-5-adenosyl)(3-aminopropyl)methylsulfonium-forming] | H(+) + S-adenosyl-L-methionine <=> CO(2) + S-adenosylmethioninaminium | intracellular | 4.1.1.50 | speD or MetaCyc_GH6N_2604_MONOMER | -
MNXR4892_i: S-adenosylmethioninamine:putrescine 3-aminopropyltransferase | H(+) + spermidine(3+) + 5'-S-methyl-5'-thioadenosine <=> putrescine + S-adenosylmethioninaminium | intracellular | 2.5.1.16 | speE or MetaCyc_GH6N_3469_MONOMER | -
MNXR4895_i: S-adenosylmethioninamine:spermidine 3-aminopropyltransferase | H(+) + 5'-S-methyl-5'-thioadenosine + spermine(4+) <=> spermidine(3+) + S-adenosylmethioninaminium | intracellular | 2.5.1.16, 2.5.1.22 | speE | -
MNXR558_i: Agmatine amidinohydrolase | H2O + agmatinium(2+) <=> urea + putrescine | intracellular | 3.5.3.11 | speB or MetaCyc_GH6N_3468_MONOMER | -
MNXR3986_i: L-ornithine carboxy-lyase (putrescine-forming) | H(+) + L-ornithinium(1+) <=> putrescine + CO(2) | intracellular | 4.1.1.17 | MetaCyc_GH6N_14_MONOMER | -
MNXR778_i: L-arginine carboxy-lyase (agmatine-forming) | H(+) + L-argininium(1+) <=> CO(2) + agmatinium(2+) | intracellular | 4.1.1.19 | BPUM_RS06865 or MetaCyc_GH6N_14_MONOMER | -
MNXR1064_i: ATP:carbamate phosphotransferase | 2 H(+) + carbamoyl phosphate(2-) + ADP <=> CO(2) + NH4(+) + ATP | intracellular | 2.7.2.2 | - | -
MNXR5599_i: L-Arginine:oxygen 2-oxidoreductase (decarboxylating) | dioxygen + L-argininium(1+) <=> CO(2) + H2O + 4-guanidiniumylbutanamide(1+) | intracellular | 1.13.12.1 | MetaCyc_GH6N_14_MONOMER | -
MNXR6096_i: ATP:L-arginine Nomega-phosphotransferase | H(+) + N(omega)-phosphonato-L-arginine + ADP <=> ATP + L-argininium(1+) | intracellular | 2.7.3.3 | MetaCyc_GH6N_78_MONOMER | -
MNXR382_i: ATP:N-acetyl-L-glutamate 5-phosphotransferase | ATP + N-acetyl-L-glutamate(2-) <=> N-acetyl-L-gamma-glutamyl phosphate(3-) + ADP | intracellular | 2.7.2.8 | argB or MetaCyc_GH6N_1098_MONOMER | -
MNXR6117_i: N-Methylimidazolidine-2,4-dione amidohydrolase (ATP-hydrolysing) | 2 H(+) + N-carbamoylsarcosinate + ADP + phosphate <=> N-methylhydantoin + 2 H2O + ATP | intracellular | 3.5.2.14 | BPUM_RS01770 or BPUM_RS01775 | -

Genes: BPUM_RS12820, MetaCyc_GH6N_2635_MONOMER, argH, MetaCyc_GH6N_2634_MONOMER, BPUM_RS10175, gdhA, gltD, gltB, MetaCyc_GH6N_2086_MONOMER, MetaCyc_GH6N_1868_MONOMER, MetaCyc_GH6N_1869_MONOMER, MetaCyc_GH6N_3592_MONOMER, glnA, BPUM_RS01420, glsA, MetaCyc_GH6N_1692_MONOMER, MetaCyc_GH6N_538_MONOMER, MetaCyc_GH6N_261_MONOMER, MetaCyc_GH6N_659_MONOMER, MetaCyc_GH6N_1064_MONOMER, MetaCyc_GH6N_1100_MONOMER, MetaCyc_GH6N_1101_MONOMER, MetaCyc_GH6N_1429_MONOMER, MetaCyc_GH6N_1505_MONOMER, MetaCyc_GH6N_1506_MONOMER, MetaCyc_GH6N_2743_MONOMER, pruA, MetaCyc_GH6N_318_MONOMER, speE, MetaCyc_GH6N_3469_MONOMER, speD, MetaCyc_GH6N_2604_MONOMER, argF, MetaCyc_GH6N_1102_MONOMER, rocF, MetaCyc_GH6N_176_MONOMER, argJ, MetaCyc_GH6N_1097_MONOMER, argB, MetaCyc_GH6N_1098_MONOMER, argC, MetaCyc_GH6N_1096_MONOMER, BPUM_RS05380, MetaCyc_GH6N_1099_MONOMER, BPUM_RS03215, MetaCyc_GH6N_653_MONOMER, BPUM_RS15245, proG, proC, BPUM_RS01700, MetaCyc_GH6N_1238_MONOMER, MetaCyc_GH6N_1879_MONOMER, MetaCyc_GH6N_2166_MONOMER, MetaCyc_GH6N_2352_MONOMER, MetaCyc_GH6N_317_MONOMER, dat, BPUM_RS16110, BPUM_RS03690, MetaCyc_GH6N_750_MONOMER, BPUM_RS01770, BPUM_RS01775, BPUM_RS01370, MetaCyc_GH6N_251_MONOMER, BPUM_RS06865, MetaCyc_GH6N_14_MONOMER, speB, MetaCyc_GH6N_3468_MONOMER, proB, MetaCyc_GH6N_1262_MONOMER, MetaCyc_GH6N_1878_MONOMER, BPUM_RS06155, BPUM_RS09155, MetaCyc_GH6N_1263_MONOMER, MetaCyc_GH6N_1877_MONOMER, BPUM_RS08925, BPUM_RS09335, MetaCyc_GH6N_1831_MONOMER, MetaCyc_GH6N_1913_MONOMER, MetaCyc_GH6N_399_MONOMER, MetaCyc_GH6N_400_MONOMER, MetaCyc_GH6N_78_MONOMER